L-isoleucine biosynthesis IV in an organism or community that the file does not name
Subsystem of 382_genome (pavan-kumar-s/community_modelling), a genome-scale metabolic model of an organism or community that the file does not name. It holds 18 reactions and 13 genes.

reaction | equation | compartment | EC | gene rule | PMID
Propanoate:CoA ligase (AMP-forming) | ATP + CoA + Propionate -> PPi + H+ + AMP + Propionyl-CoA | cytosol | 6.2.1.17 | NODE_1_3657286_3659169 or NODE_1_2889453_2887498 | -
L-Leucine:2-oxoglutarate aminotransferase | 2-Oxoglutarate + L-Leucine <-> L-Glutamate + 4MOP | cytosol | 2.6.1.42 | NODE_1_2511953_2512837 | -
L-Valine:2-oxoglutarate aminotransferase | 2-Oxoglutarate + L-Valine <-> L-Glutamate + 3-Methyl-2-oxobutanoate | cytosol | 2.6.1.42 | NODE_1_2511953_2512837 | -
L-Isoleucine:2-oxoglutarate aminotransferase | 2-Oxoglutarate + L-Isoleucine <-> L-Glutamate + 3MOP | cytosol | 2.6.1.42 | NODE_1_2511953_2512837 | -
2,3-Dihydroxy-3-methylbutanoate hydro-lyase | 2,3-Dihydroxy-isovalerate -> H2O + 3-Methyl-2-oxobutanoate | cytosol | 4.2.1.9 | NODE_1_2512923_2514764 or NODE_1_414911_413133 | -
ATP:propanoate adenylyltransferase | ATP + Propionate -> PPi + Propionyladenylate | cytosol | 6.2.1.17 | NODE_1_3657286_3659169 or NODE_1_2889453_2887498 | -
Propionyladenylate:CoA propionyltransferase | CoA + Propionyladenylate -> H+ + AMP + Propionyl-CoA | cytosol | 6.2.1.17 | NODE_1_3657286_3659169 or NODE_1_2889453_2887498 | -
(R)-2,3-Dihydroxy-3-methylbutanoate hydro-lyase | (2R)-2,3-dihydroxy-3-methylbutanoate -> H2O + 3-Methyl-2-oxobutanoate | cytosol | 4.2.1.9 | NODE_1_2512923_2514764 or NODE_1_414911_413133 | -
pyruvate:pyruvate acetaldehydetransferase (decarboxylating) | H+ + 2 Pyruvate -> CO2 + ALCTT | cytosol | 2.2.1.6, 4.1.3.18 | (NODE_1_2417380_2415695 or NODE_1_3372496_3374217 or NODE_1_2510003_2511634 or NODE_1_3818263_3820041 or NODE_1_3200469_3198736) and NODE_1_3374223_3374711 | -
2-Acetolactate pyruvate-lyase (carboxylating) | ALCTT + TPP <-> Pyruvate + 2-Hydroxyethyl-ThPP | cytosol | 2.2.1.6, 4.1.3.18 | (NODE_1_2417380_2415695 or NODE_1_3372496_3374217 or NODE_1_2510003_2511634 or NODE_1_3818263_3820041 or NODE_1_3200469_3198736) and NODE_1_3374223_3374711 | -
pyruvate:thiamin diphosphate acetaldehydetransferase (decarboxylating) | H+ + Pyruvate + TPP -> CO2 + 2-Hydroxyethyl-ThPP | cytosol | 1.2.4.1 | (NODE_1_2417380_2415695 or NODE_1_3372496_3374217 or NODE_1_2510003_2511634 or NODE_1_3818263_3820041 or NODE_1_3200469_3198736) and NODE_1_3374223_3374711 and NODE_1_3413660_3416320 | -
(S)-2-Aceto-2-hydroxybutanoate pyruvate-lyase (carboxylating) | 2-Hydroxyethyl-ThPP + 2-Oxobutyrate <-> TPP + 2-Aceto-2-hydroxybutanoate | cytosol | 2.2.1.6, 4.1.3.18 | (NODE_1_2417380_2415695 or NODE_1_3372496_3374217 or NODE_1_2510003_2511634 or NODE_1_3818263_3820041 or NODE_1_3200469_3198736) and NODE_1_3374223_3374711 | -
(S)-2-Acetolactate pyruvate-lyase (carboxylating) | TPP + (2S)-2-hydroxy-2-methyl-3-oxobutanoate <-> Pyruvate + 2-Hydroxyethyl-ThPP | cytosol | 2.2.1.6, 4.1.3.18 | (NODE_1_2417380_2415695 or NODE_1_3372496_3374217 or NODE_1_2510003_2511634 or NODE_1_3818263_3820041 or NODE_1_3200469_3198736) and NODE_1_3374223_3374711 | -
pyruvate:2-oxobutanoate acetaldehydetransferase (decarboxylating) | H+ + Pyruvate + 2-Oxobutyrate -> CO2 + 2-Aceto-2-hydroxybutanoate | cytosol | 2.2.1.6, 4.1.3.18 | (NODE_1_2417380_2415695 or NODE_1_3372496_3374217 or NODE_1_2510003_2511634 or NODE_1_3818263_3820041 or NODE_1_3200469_3198736) and NODE_1_3374223_3374711 | -
ketol-acid reductoisomerase (2-Acetolactate) | H+ + NADPH + 2-Aceto-2-hydroxybutanoate <-> NADP + 2,3-Dihydroxy-3-methylvalerate | cytosol | 1.1.1.86, 1.1.1.89 | NODE_1_2517357_2518829 | -
(R)-2,3-Dihydroxy-3-methylpentanoate hydro-lyase | 2,3-Dihydroxy-3-methylvalerate -> H2O + 3MOP | cytosol | 4.2.1.9 | NODE_1_2512923_2514764 or NODE_1_414911_413133 | -
dihydroxy-acid dehydratase (2,3-dihydroxy-3-methylpentanoate) | 2,3-Dihydroxy-3-methylvalerate -> H2O + (R)-2-Oxo-3-methylpentanoate | cytosol | 4.2.1.9 | NODE_1_2512923_2514764 or NODE_1_414911_413133 | -
pyruvate:pyruvate acetaldehydetransferase (decarboxylating) | H+ + 2 Pyruvate -> CO2 + (2S)-2-hydroxy-2-methyl-3-oxobutanoate | cytosol | 2.2.1.6, 4.1.3.18 | (NODE_1_2417380_2415695 or NODE_1_3372496_3374217 or NODE_1_2510003_2511634 or NODE_1_3818263_3820041 or NODE_1_3200469_3198736) and NODE_1_3374223_3374711 | -